Transport reactions in Homo sapiens (part 15 of 20)
Subsystem of blankName (saracardoso/Metabolic_Models), a genome-scale metabolic model of Homo sapiens. It holds 4034 reactions and 586 genes.

2968. Transport of GlnAsnGln, Extracellular
   H+ [extracellular] + Glutaminyl-Asparaginyl-Glutamine [extracellular] => H+ [cytosol] + Glutaminyl-Asparaginyl-Glutamine [cytosol]
   Genes: SLC15A1 or SLC15A2 Closed in the default model.

2969. Transport of GlnHisHis, Extracellular
   H+ [extracellular] + Glutaminyl-Histidyl-Histidine [extracellular] => H+ [cytosol] + Glutaminyl-Histidyl-Histidine [cytosol]
   Genes: SLC15A1 or SLC15A2 Closed in the default model.

2970. Transport of GlnHisLys, Extracellular
   H+ [extracellular] + Glutaminyl-Histidyl-Lysine [extracellular] => H+ [cytosol] + Glutaminyl-Histidyl-Lysine [cytosol]
   Genes: SLC15A1 or SLC15A2 Closed in the default model.

2971. Transport of GlnLysLys, Extracellular
   H+ [extracellular] + Glutaminyl-Lysyl-Lysine [extracellular] => H+ [cytosol] + Glutaminyl-Lysyl-Lysine [cytosol]
   Genes: SLC15A1 or SLC15A2 Closed in the default model.

2972. Transport of GlnLysTrp, Extracellular
   H+ [extracellular] + Glutaminyl-Lysyl-Tryptophan [extracellular] => H+ [cytosol] + Glutaminyl-Lysyl-Tryptophan [cytosol]
   Genes: SLC15A1 or SLC15A2 Closed in the default model.

2973. Transport of GlnProGlu, Extracellular
   H+ [extracellular] + Glutaminyl-Prolyl-Glutamate [extracellular] => H+ [cytosol] + Glutaminyl-Prolyl-Glutamate [cytosol]
   Genes: SLC15A1 or SLC15A2 Closed in the default model.

2974. Transport of GlnTrpGlu, Extracellular
   H+ [extracellular] + Glutaminyl-Tryptophanyl-Glutamate [extracellular] => H+ [cytosol] + Glutaminyl-Tryptophanyl-Glutamate [cytosol]
   Genes: SLC15A1 or SLC15A2 Closed in the default model.

2975. Transport of GlntyrLeu, Extracellular
   H+ [extracellular] + Glutaminyl-Tyrosyl-Leucine [extracellular] => H+ [cytosol] + Glutaminyl-Tyrosyl-Leucine [cytosol]
   Genes: SLC15A1 or SLC15A2 Closed in the default model.

2976. Transport of GluArgLeu, Extracellular
   H+ [extracellular] + Glutaminyl-Arginyl-Leucine [extracellular] => H+ [cytosol] + Glutaminyl-Arginyl-Leucine [cytosol]
   Genes: SLC15A1 or SLC15A2 Closed in the default model.

2977. Transport of GluAsnLeu, Extracellular
   H+ [extracellular] + Glutaminyl-Asparaginyl-Leucine [extracellular] => H+ [cytosol] + Glutaminyl-Asparaginyl-Leucine [cytosol]
   Genes: SLC15A1 or SLC15A2 Closed in the default model.

2978. Transport of GluGlu, Extracellular
   H+ [extracellular] + Glutamyl-Glutamate [extracellular] => H+ [cytosol] + Glutamyl-Glutamate [cytosol]
   Genes: SLC15A1 or SLC15A2 Closed in the default model.

2979. Transport of GluIleLys, Extracellular
   H+ [extracellular] + Glutamyl-Isoleucyl-Lysine [extracellular] => H+ [cytosol] + Glutamyl-Isoleucyl-Lysine [cytosol]
   Genes: SLC15A1 or SLC15A2 Closed in the default model.

2980. Transport of GluLeu, Extracellular
   H+ [extracellular] + Glutamyl-Leucine [extracellular] => H+ [cytosol] + Glutamyl-Leucine [cytosol]
   Genes: SLC15A1 or SLC15A2 Closed in the default model.

2981. Transport of GluMet, Extracellular
   H+ [extracellular] + Glutamyl-Methionine [extracellular] => H+ [cytosol] + Glutamyl-Methionine [cytosol]
   Genes: SLC15A1 or SLC15A2 Closed in the default model.

2982. Transport of GluMetHis, Extracellular
   H+ [extracellular] + Glutamyl-Methioninyl-Histidine [extracellular] => H+ [cytosol] + Glutamyl-Methioninyl-Histidine [cytosol]
   Genes: SLC15A1 or SLC15A2 Closed in the default model.

2983. Transport of GluThr, Extracellular
   H+ [extracellular] + Glutamyl-Threonine [extracellular] => H+ [cytosol] + Glutamyl-Threonine [cytosol]
   Genes: SLC15A1 or SLC15A2 Closed in the default model.

2984. Transport of GluThrLys, Extracellular
   H+ [extracellular] + Glutamyl-Threonyl-Lysine [extracellular] => H+ [cytosol] + Glutamyl-Threonyl-Lysine [cytosol]
   Genes: SLC15A1 or SLC15A2 Closed in the default model.

2985. Transport of GluTrpAla, Extracellular
   H+ [extracellular] + Glutamyl-Tryptophanyl-Alanine [extracellular] => H+ [cytosol] + Glutamyl-Tryptophanyl-Alanine [cytosol]
   Genes: SLC15A1 or SLC15A2 Closed in the default model.

2986. Transport of GlyHisAsn, Extracellular
   H+ [extracellular] + Glycyl-Histidyl-Asparagine [extracellular] => H+ [cytosol] + Glycyl-Histidyl-Asparagine [cytosol]
   Genes: SLC15A1 or SLC15A2 Closed in the default model.

2987. Transport of GlyHisLys, Extracellular
   H+ [extracellular] + Glycyl-Histidyl-Lysine [extracellular] => H+ [cytosol] + Glycyl-Histidyl-Lysine [cytosol]
   Genes: SLC15A1 or SLC15A2 Closed in the default model.

2988. Transport of GlyLysCys, Extracellular
   H+ [extracellular] + Glycyl-Lysyl-Cysteine [extracellular] => H+ [cytosol] + Glycyl-Lysyl-Cysteine [cytosol]
   Genes: SLC15A1 or SLC15A2 Closed in the default model.

2989. Transport of GlyLysPhe, Extracellular
   H+ [extracellular] + Glycyl-Lysyl-Phenylalanine [extracellular] => H+ [cytosol] + Glycyl-Lysyl-Phenylalanine [cytosol]
   Genes: SLC15A1 or SLC15A2 Closed in the default model.

2990. Transport of GlytyrLys, Extracellular
   H+ [extracellular] + Glycyl-Tyrosyl-Lysine [extracellular] => H+ [cytosol] + Glycyl-Tyrosyl-Lysine [cytosol]
   Genes: SLC15A1 or SLC15A2 Closed in the default model.

2991. Transport of GlyValHis, Extracellular
   H+ [extracellular] + Glycyl-Valyl-Histidine [extracellular] => H+ [cytosol] + Glycyl-Valyl-Histidine [cytosol]
   Genes: SLC15A1 or SLC15A2 Closed in the default model.

2992. Transport of HisArgCys, Extracellular
   H+ [extracellular] + Histidyl-Arginyl-Cysteine [extracellular] => H+ [cytosol] + Histidyl-Arginyl-Cysteine [cytosol]
   Genes: SLC15A1 or SLC15A2 Closed in the default model.

2993. Transport of HisArgSer, Extracellular
   H+ [extracellular] + Histidyl-Arginyl-Serine [extracellular] => H+ [cytosol] + Histidyl-Arginyl-Serine [cytosol]
   Genes: SLC15A1 or SLC15A2 Closed in the default model.

2994. Transport of HisAsp, Extracellular
   H+ [extracellular] + Histidyl-Aspartate [extracellular] => H+ [cytosol] + Histidyl-Aspartate [cytosol]
   Genes: SLC15A1 or SLC15A2 Closed in the default model.

2995. Transport of HisCysCys, Extracellular
   H+ [extracellular] + Histidyl-Cystyl-Cysteine [extracellular] => H+ [cytosol] + Histidyl-Cystyl-Cysteine [cytosol]
   Genes: SLC15A1 or SLC15A2 Closed in the default model.

2996. Transport of HisGlnAla, Extracellular
   H+ [extracellular] + Histidyl-Glutaminyl-Alanine [extracellular] => H+ [cytosol] + Histidyl-Glutaminyl-Alanine [cytosol]
   Genes: SLC15A1 or SLC15A2 Closed in the default model.

2997. Transport of HisGlu, Extracellular
   H+ [extracellular] + Histidyl-Glutamate [extracellular] => H+ [cytosol] + Histidyl-Glutamate [cytosol]
   Genes: SLC15A1 or SLC15A2 Closed in the default model.

2998. Transport of HisGluGln, Extracellular
   H+ [extracellular] + Histidyl-Glutamyl-Glutamine [extracellular] => H+ [cytosol] + Histidyl-Glutamyl-Glutamine [cytosol]
   Genes: SLC15A1 or SLC15A2 Closed in the default model.

2999. Transport of HisGlyLys, Extracellular
   H+ [extracellular] + Histidyl-Lysyl-Lysine [extracellular] => H+ [cytosol] + Histidyl-Lysyl-Lysine [cytosol]
   Genes: SLC15A1 or SLC15A2 Closed in the default model.

3000. Transport of HisHisLys, Extracellular
   H+ [extracellular] + Histidyl-Histidyl-Lysine [extracellular] => H+ [cytosol] + Histidyl-Histidyl-Lysine [cytosol]
   Genes: SLC15A1 or SLC15A2 Closed in the default model.

3001. Transport of HisLysAla, Extracellular
   H+ [extracellular] + Histidyl-Lysyl-Alanine [extracellular] => H+ [cytosol] + Histidyl-Lysyl-Alanine [cytosol]
   Genes: SLC15A1 or SLC15A2 Closed in the default model.

3002. Transport of HisLysGlu, Extracellular
   H+ [extracellular] + Histidyl-Lysyl-Glutamate [extracellular] => H+ [cytosol] + Histidyl-Lysyl-Glutamate [cytosol]
   Genes: SLC15A1 or SLC15A2 Closed in the default model.

3003. Transport of HisLysIle, Extracellular
   H+ [extracellular] + Histidyl-Lysyl-Isoleucine [extracellular] => H+ [cytosol] + Histidyl-Lysyl-Isoleucine [cytosol]
   Genes: SLC15A1 or SLC15A2 Closed in the default model.

3004. Transport of HisLysThr, Extracellular
   H+ [extracellular] + Histidyl-Lysyl-Threonine [extracellular] => H+ [cytosol] + Histidyl-Lysyl-Threonine [cytosol]
   Genes: SLC15A1 or SLC15A2 Closed in the default model.

3005. Transport of HisLysVal, Extracellular
   H+ [extracellular] + Histidyl-Lysyl-Valine [extracellular] => H+ [cytosol] + Histidyl-Lysyl-Valine [cytosol]
   Genes: SLC15A1 or SLC15A2 Closed in the default model.

3006. Transport of HisMet, Extracellular
   H+ [extracellular] + Histidyl-Methionine [extracellular] => H+ [cytosol] + Histidyl-Methionine [cytosol]
   Genes: SLC15A1 or SLC15A2 Closed in the default model.

3007. Transport of HisMetGln, Extracellular
   H+ [extracellular] + Histidyl-Methionyl-Glutamine [extracellular] => H+ [cytosol] + Histidyl-Methionyl-Glutamine [cytosol]
   Genes: SLC15A1 or SLC15A2 Closed in the default model.

3008. Transport of HisPheArg, Extracellular
   H+ [extracellular] + Histidyl-Phenylalanyl-Arginine [extracellular] => H+ [cytosol] + Histidyl-Phenylalanyl-Arginine [cytosol]
   Genes: SLC15A1 or SLC15A2 Closed in the default model.

3009. Transport of HisProLys, Extracellular
   H+ [extracellular] + Histidyl-Prolyl-Lysine [extracellular] => H+ [cytosol] + Histidyl-Prolyl-Lysine [cytosol]
   Genes: SLC15A1 or SLC15A2 Closed in the default model.

3010. Transport of HisTrpHis, Extracellular
   H+ [extracellular] + Histidyl-Tryptophanyl-Histidine [extracellular] => H+ [cytosol] + Histidyl-Tryptophanyl-Histidine [cytosol]
   Genes: SLC15A1 or SLC15A2 Closed in the default model.

3011. Transport of IleArgIle, Extracellular
   H+ [extracellular] + Isoleucyl-Arginyl-Isoleucine [extracellular] => H+ [cytosol] + Isoleucyl-Arginyl-Isoleucine [cytosol]
   Genes: SLC15A1 or SLC15A2 Closed in the default model.

3012. Transport of IleAsnHis, Extracellular
   H+ [extracellular] + Isoleucyl-Asparaginyl-Histidine [extracellular] => H+ [cytosol] + Isoleucyl-Asparaginyl-Histidine [cytosol]
   Genes: SLC15A1 or SLC15A2 Closed in the default model.

3013. Transport of IleAsp, Extracellular
   H+ [extracellular] + Isolecyl-Aspartate [extracellular] => H+ [cytosol] + Isolecyl-Aspartate [cytosol]
   Genes: SLC15A1 or SLC15A2 Closed in the default model.

3014. Transport of IleGlnGlu, Extracellular
   H+ [extracellular] + Isolecyl-Glutaminyl-Glutamate [extracellular] => H+ [cytosol] + Isolecyl-Glutaminyl-Glutamate [cytosol]
   Genes: SLC15A1 or SLC15A2 Closed in the default model.

3015. Transport of IleGlyArg, Extracellular
   H+ [extracellular] + Isolecyl-Glycyl-Arginine [extracellular] => H+ [cytosol] + Isolecyl-Glycyl-Arginine [cytosol]
   Genes: SLC15A1 or SLC15A2 Closed in the default model.

3016. Transport of IleProLys, Extracellular
   H+ [extracellular] + Isolecyl-Prolyl-Lysine [extracellular] => H+ [cytosol] + Isolecyl-Prolyl-Lysine [cytosol]
   Genes: SLC15A1 or SLC15A2 Closed in the default model.

3017. Transport of IleSerArg, Extracellular
   H+ [extracellular] + Isolecyl-Seryl-Arginine [extracellular] => H+ [cytosol] + Isolecyl-Seryl-Arginine [cytosol]
   Genes: SLC15A1 or SLC15A2 Closed in the default model.

3018. Transport of IleTrptyr, Extracellular
   H+ [extracellular] + Isolecyl-Tryptophanyl-Tyrosine [extracellular] => H+ [cytosol] + Isolecyl-Tryptophanyl-Tyrosine [cytosol]
   Genes: SLC15A1 or SLC15A2 Closed in the default model.

3019. Transport of LeuAlaArg, Extracellular
   H+ [extracellular] + Leucyl-Alanyl-Arginine [extracellular] => H+ [cytosol] + Leucyl-Alanyl-Arginine [cytosol]
   Genes: SLC15A1 or SLC15A2 Closed in the default model.

3020. Transport of LeuAsnAsp, Extracellular
   H+ [extracellular] + Leucyl-Asparaginyl-Aspartate [extracellular] => H+ [cytosol] + Leucyl-Asparaginyl-Aspartate [cytosol]
   Genes: SLC15A1 or SLC15A2 Closed in the default model.

3021. Transport of LeuAspLys, Extracellular
   H+ [extracellular] + Leucyl-Aspartyl-Lysine [extracellular] => H+ [cytosol] + Leucyl-Aspartyl-Lysine [cytosol]
   Genes: SLC15A1 or SLC15A2 Closed in the default model.

3022. Transport of LeuLeuTrp, Extracellular
   H+ [extracellular] + Leucyl-Leucyl-Tryptophan [extracellular] => H+ [cytosol] + Leucyl-Leucyl-Tryptophan [cytosol]
   Genes: SLC15A1 or SLC15A2 Closed in the default model.

3023. Transport of LeuPro, Extracellular
   H+ [extracellular] + Leucyl-Proline [extracellular] => H+ [cytosol] + Leucyl-Proline [cytosol]
   Genes: SLC15A1 or SLC15A2 Closed in the default model.

3024. Transport of LeuProArg, Extracellular
   H+ [extracellular] + Leucyl-Prolyl-Arginine [extracellular] => H+ [cytosol] + Leucyl-Prolyl-Arginine [cytosol]
   Genes: SLC15A1 or SLC15A2 Closed in the default model.

3025. Transport of LeuSerTrp, Extracellular
   H+ [extracellular] + Leucyl-Seryl-Tryptophan [extracellular] => H+ [cytosol] + Leucyl-Seryl-Tryptophan [cytosol]
   Genes: SLC15A1 or SLC15A2 Closed in the default model.

3026. Transport of LeuTrp, Extracellular
   H+ [extracellular] + Leucyl-Tryptophan [extracellular] => H+ [cytosol] + Leucyl-Tryptophan [cytosol]
   Genes: SLC15A1 or SLC15A2 Closed in the default model.

3027. Transport of LeuTrpArg, Extracellular
   H+ [extracellular] + Leucyl-Tryptophanyl-Arginine [extracellular] => H+ [cytosol] + Leucyl-Tryptophanyl-Arginine [cytosol]
   Genes: SLC15A1 or SLC15A2 Closed in the default model.

3028. Transport of Leutyrtyr, Extracellular
   H+ [extracellular] + Leucyl-Tyrosyl-Tyrosine [extracellular] => H+ [cytosol] + Leucyl-Tyrosyl-Tyrosine [cytosol]
   Genes: SLC15A1 or SLC15A2 Closed in the default model.

3029. Transport of LeuVal, Extracellular
   H+ [extracellular] + Leucyl-Valine [extracellular] => H+ [cytosol] + Leucyl-Valine [cytosol]
   Genes: SLC15A1 or SLC15A2 Closed in the default model.

3030. Transport of LysArgLeu, Extracellular
   H+ [extracellular] + Lysyl-Arginyl-Leucine [extracellular] => H+ [cytosol] + Lysyl-Arginyl-Leucine [cytosol]
   Genes: SLC15A1 or SLC15A2 Closed in the default model.

3031. Transport of LysCysHis, Extracellular
   H+ [extracellular] + Lysyl-Cysteinyl-Histidine [extracellular] => H+ [cytosol] + Lysyl-Cysteinyl-Histidine [cytosol]
   Genes: SLC15A1 or SLC15A2 Closed in the default model.

3032. Transport of LysGlnPhe, Extracellular
   H+ [extracellular] + Lysyl-Glutaminyl-Phenylalanine [extracellular] => H+ [cytosol] + Lysyl-Glutaminyl-Phenylalanine [cytosol]
   Genes: SLC15A1 or SLC15A2 Closed in the default model.

3033. Transport of LysGluGlu, Extracellular
   H+ [extracellular] + Lysyl-Glutamyl-Glutamate [extracellular] => H+ [cytosol] + Lysyl-Glutamyl-Glutamate [cytosol]
   Genes: SLC15A1 or SLC15A2 Closed in the default model.

3034. Transport of LysLysLys, Extracellular
   H+ [extracellular] + Lysyl-Lysyl-Lysine [extracellular] => H+ [cytosol] + Lysyl-Lysyl-Lysine [cytosol]
   Genes: SLC15A1 or SLC15A2 Closed in the default model.

3035. Transport of LysPheIle, Extracellular
   H+ [extracellular] + Lysyl-Phenylalanyl-Isoleucine [extracellular] => H+ [cytosol] + Lysyl-Phenylalanyl-Isoleucine [cytosol]
   Genes: SLC15A1 or SLC15A2 Closed in the default model.

3036. Transport of LysTrpArg, Extracellular
   H+ [extracellular] + Lysyl-Tryptophanyl-Arginine [extracellular] => H+ [cytosol] + Lysyl-Tryptophanyl-Arginine [cytosol]
   Genes: SLC15A1 or SLC15A2 Closed in the default model.

3037. Transport of LystyrIle, Extracellular
   H+ [extracellular] + Lysyl-Tyrosyl-Isoleucine [extracellular] => H+ [cytosol] + Lysyl-Tyrosyl-Isoleucine [cytosol]
   Genes: SLC15A1 or SLC15A2 Closed in the default model.

3038. Transport of LysValPhe, Extracellular
   H+ [extracellular] + Lysyl-Valyl-Phenylalanine [extracellular] => H+ [cytosol] + Lysyl-Valyl-Phenylalanine [cytosol]
   Genes: SLC15A1 or SLC15A2 Closed in the default model.

3039. Transport of LysValTrp, Extracellular
   H+ [extracellular] + Lysyl-Valyl-Tryptophan [extracellular] => H+ [cytosol] + Lysyl-Valyl-Tryptophan [cytosol]
   Genes: SLC15A1 or SLC15A2 Closed in the default model.

3040. Transport of MetArgLeu, Extracellular
   H+ [extracellular] + Methionyl-Arginyl-Leucine [extracellular] => H+ [cytosol] + Methionyl-Arginyl-Leucine [cytosol]
   Genes: SLC15A1 or SLC15A2 Closed in the default model.

3041. Transport of MetAsntyr, Extracellular
   H+ [extracellular] + Methionyl-Asparaginyl-Tyrosine [extracellular] => H+ [cytosol] + Methionyl-Asparaginyl-Tyrosine [cytosol]
   Genes: SLC15A1 or SLC15A2 Closed in the default model.

3042. Transport of MetGlntyr, Extracellular
   H+ [extracellular] + Methionyl-Glutaminyl-Tyrosine [extracellular] => H+ [cytosol] + Methionyl-Glutaminyl-Tyrosine [cytosol]
   Genes: SLC15A1 or SLC15A2 Closed in the default model.

3043. Transport of MetGlyArg, Extracellular
   H+ [extracellular] + Methionyl-Glycyl-Arginine [extracellular] => H+ [cytosol] + Methionyl-Glycyl-Arginine [cytosol]
   Genes: SLC15A1 or SLC15A2 Closed in the default model.

3044. Transport of MetHisLys, Extracellular
   H+ [extracellular] + Methionyl-Histidyl-Lysine [extracellular] => H+ [cytosol] + Methionyl-Histidyl-Lysine [cytosol]
   Genes: SLC15A1 or SLC15A2 Closed in the default model.

3045. Transport of MetMetIle, Extracellular
   H+ [extracellular] + Methionyl-Methionyl-Isoleucine [extracellular] => H+ [cytosol] + Methionyl-Methionyl-Isoleucine [cytosol]
   Genes: SLC15A1 or SLC15A2 Closed in the default model.

3046. Transport of MetPheArg, Extracellular
   H+ [extracellular] + Methionyl-Phenylalanyl-Arginine [extracellular] => H+ [cytosol] + Methionyl-Phenylalanyl-Arginine [cytosol]
   Genes: SLC15A1 or SLC15A2 Closed in the default model.

3047. Transport of MetTrpPhe, Extracellular
   H+ [extracellular] + Methionyl-Tryptophanyl-Phenylalanine [extracellular] => H+ [cytosol] + Methionyl-Tryptophanyl-Phenylalanine [cytosol]
   Genes: SLC15A1 or SLC15A2 Closed in the default model.

3048. Transport of PheAsnMet, Extracellular
   H+ [extracellular] + Phenylalanyl-Asparaginyl-Methionine [extracellular] => H+ [cytosol] + Phenylalanyl-Asparaginyl-Methionine [cytosol]
   Genes: SLC15A1 or SLC15A2 Closed in the default model.

3049. Transport of PheAsp, Extracellular
   H+ [extracellular] + Phenylalanyl-Aspartate [extracellular] => H+ [cytosol] + Phenylalanyl-Aspartate [cytosol]
   Genes: SLC15A1 or SLC15A2 Closed in the default model.

3050. Transport of PheGlnPhe, Extracellular
   H+ [extracellular] + Phenylalanyl-Glutaminyl-Phenylalanine [extracellular] => H+ [cytosol] + Phenylalanyl-Glutaminyl-Phenylalanine [cytosol]
   Genes: SLC15A1 or SLC15A2 Closed in the default model.

3051. Transport of PheLeu, Extracellular
   H+ [extracellular] + Phenylalanyl-Leucine [extracellular] => H+ [cytosol] + Phenylalanyl-Leucine [cytosol]
   Genes: SLC15A1 or SLC15A2 Closed in the default model.

3052. Transport of PheLeuAsp, Extracellular
   H+ [extracellular] + Phenylalanyl-Leucyl-Aspartate [extracellular] => H+ [cytosol] + Phenylalanyl-Leucyl-Aspartate [cytosol]
   Genes: SLC15A1 or SLC15A2 Closed in the default model.

3053. Transport of PheLeuHis, Extracellular
   H+ [extracellular] + Phenylalanyl-Leucyl-Histidine [extracellular] => H+ [cytosol] + Phenylalanyl-Leucyl-Histidine [cytosol]
   Genes: SLC15A1 or SLC15A2 Closed in the default model.

3054. Transport of PheLysAla, Extracellular
   H+ [extracellular] + Phenylalanyl-Lysyl-Alanine [extracellular] => H+ [cytosol] + Phenylalanyl-Lysyl-Alanine [cytosol]
   Genes: SLC15A1 or SLC15A2 Closed in the default model.

3055. Transport of PheLysPro, Extracellular
   H+ [extracellular] + Phenylalanyl-Lysyl-Proline [extracellular] => H+ [cytosol] + Phenylalanyl-Lysyl-Proline [cytosol]
   Genes: SLC15A1 or SLC15A2 Closed in the default model.

3056. Transport of PhePhe, Extracellular
   H+ [extracellular] + Phenylalanyl-Phenylalanine [extracellular] => H+ [cytosol] + Phenylalanyl-Phenylalanine [cytosol]
   Genes: SLC15A1 or SLC15A2 Closed in the default model.

3057. Transport of PhePheAsn, Extracellular
   H+ [extracellular] + Phenylalanyl-Phenylalaninyl-Asparagine [extracellular] => H+ [cytosol] + Phenylalanyl-Phenylalaninyl-Asparagine [cytosol]
   Genes: SLC15A1 or SLC15A2 Closed in the default model.

3058. Transport of PhePheThr, Extracellular
   H+ [extracellular] + Phenylalanyl-Phenylalaninyl-Threonine [extracellular] => H+ [cytosol] + Phenylalanyl-Phenylalaninyl-Threonine [cytosol]
   Genes: SLC15A1 or SLC15A2 Closed in the default model.

3059. Transport of PheProArg, Extracellular
   H+ [extracellular] + Phenylalanyl-Prolyl-Arginine [extracellular] => H+ [cytosol] + Phenylalanyl-Prolyl-Arginine [cytosol]
   Genes: SLC15A1 or SLC15A2 Closed in the default model.

3060. Transport of PheSerTrp, Extracellular
   H+ [extracellular] + Phenylalanyl-Seryl-Tryptophan [extracellular] => H+ [cytosol] + Phenylalanyl-Seryl-Tryptophan [cytosol]
   Genes: SLC15A1 or SLC15A2 Closed in the default model.

3061. Transport of PheThrLys, Extracellular
   H+ [extracellular] + Phenylalanyl-Threonyl-Lysine [extracellular] => H+ [cytosol] + Phenylalanyl-Threonyl-Lysine [cytosol]
   Genes: SLC15A1 or SLC15A2 Closed in the default model.

3062. Transport of PheTrpLeu, Extracellular
   H+ [extracellular] + Phenylalanyl-Tryptophanyl-Leucine [extracellular] => H+ [cytosol] + Phenylalanyl-Tryptophanyl-Leucine [cytosol]
   Genes: SLC15A1 or SLC15A2 Closed in the default model.

3063. Transport of Phetyr, Extracellular
   H+ [extracellular] + Phenylalanyl-Tyrosine [extracellular] => H+ [cytosol] + Phenylalanyl-Tyrosine [cytosol]
   Genes: SLC15A1 or SLC15A2 Closed in the default model.

3064. Transport of PhetyrGln, Extracellular
   H+ [extracellular] + Phenylalanyl-Tyrosinyl-Glutamine [extracellular] => H+ [cytosol] + Phenylalanyl-Tyrosinyl-Glutamine [cytosol]
   Genes: SLC15A1 or SLC15A2 Closed in the default model.

3065. Transport of PhetyrLys, Extracellular
   H+ [extracellular] + Phenylalanyl-Tyrosinyl-Lysine [extracellular] => H+ [cytosol] + Phenylalanyl-Tyrosinyl-Lysine [cytosol]
   Genes: SLC15A1 or SLC15A2 Closed in the default model.

3066. Transport of ProArgAsp, Extracellular
   H+ [extracellular] + Prolyl-Arginyl-Aspartate [extracellular] => H+ [cytosol] + Prolyl-Arginyl-Aspartate [cytosol]
   Genes: SLC15A1 or SLC15A2 Closed in the default model.

3067. Transport of ProArgCys, Extracellular
   H+ [extracellular] + Prolyl-Arginyl-Cysteine [extracellular] => H+ [cytosol] + Prolyl-Arginyl-Cysteine [cytosol]
   Genes: SLC15A1 or SLC15A2 Closed in the default model.

3068. Transport of ProAsnCys, Extracellular
   H+ [extracellular] + Prolyl-Asparaginyl-Cysteine [extracellular] => H+ [cytosol] + Prolyl-Asparaginyl-Cysteine [cytosol]
   Genes: SLC15A1 or SLC15A2 Closed in the default model.

3069. Transport of ProCys, Extracellular
   H+ [extracellular] + Prolyl-Cysteine [extracellular] => H+ [cytosol] + Prolyl-Cysteine [cytosol]
   Genes: SLC15A1 or SLC15A2 Closed in the default model.

3070. Transport of ProGlnPro, Extracellular
   H+ [extracellular] + Prolyl-Glutaminyl-Proline [extracellular] => H+ [cytosol] + Prolyl-Glutaminyl-Proline [cytosol]
   Genes: SLC15A1 or SLC15A2 Closed in the default model.

3071. Transport of ProGluLys, Extracellular
   H+ [extracellular] + Prolyl-Glutamatsyl-Lysine [extracellular] => H+ [cytosol] + Prolyl-Glutamatsyl-Lysine [cytosol]
   Genes: SLC15A1 or SLC15A2 Closed in the default model.

3072. Transport of ProHis, Extracellular
   H+ [extracellular] + Prolyl-Histidine [extracellular] => H+ [cytosol] + Prolyl-Histidine [cytosol]
   Genes: SLC15A1 or SLC15A2 Closed in the default model.

3073. Transport of ProHistyr, Extracellular
   H+ [extracellular] + Prolyl-Histidyl-Tyrosine [extracellular] => H+ [cytosol] + Prolyl-Histidyl-Tyrosine [cytosol]
   Genes: SLC15A1 or SLC15A2 Closed in the default model.

3074. Transport of ProLeuArg, Extracellular
   H+ [extracellular] + Prolyl-Leucyl-Arginine [extracellular] => H+ [cytosol] + Prolyl-Leucyl-Arginine [cytosol]
   Genes: SLC15A1 or SLC15A2 Closed in the default model.

3075. Transport of ProLysPro, Extracellular
   H+ [extracellular] + Prolyl-Lysyl-Proline [extracellular] => H+ [cytosol] + Prolyl-Lysyl-Proline [cytosol]
   Genes: SLC15A1 or SLC15A2 Closed in the default model.

3076. Transport of ProPhe, Extracellular
   H+ [extracellular] + Prolyl-Phenylalanine [extracellular] => H+ [cytosol] + Prolyl-Phenylalanine [cytosol]
   Genes: SLC15A1 or SLC15A2 Closed in the default model.

3077. Transport of ProProArg, Extracellular
   H+ [extracellular] + Prolyl-Prolyl-Arginine [extracellular] => H+ [cytosol] + Prolyl-Prolyl-Arginine [cytosol]
   Genes: SLC15A1 or SLC15A2 Closed in the default model.

3078. Transport of ProProPro, Extracellular
   H+ [extracellular] + Prolyl-Prolyl-Proline [extracellular] => H+ [cytosol] + Prolyl-Prolyl-Proline [cytosol]
   Genes: SLC15A1 or SLC15A2 Closed in the default model.

3079. Transport of ProTrpLys, Extracellular
   H+ [extracellular] + Prolyl-Tryptophanyl-Lysine [extracellular] => H+ [cytosol] + Prolyl-Tryptophanyl-Lysine [cytosol]
   Genes: SLC15A1 or SLC15A2 Closed in the default model.

3080. Transport of ProTrpThr, Extracellular
   H+ [extracellular] + Prolyl-Tryptophanyl-Threonine [extracellular] => H+ [cytosol] + Prolyl-Tryptophanyl-Threonine [cytosol]
   Genes: SLC15A1 or SLC15A2 Closed in the default model.

3081. Transport of ProValGln, Extracellular
   H+ [extracellular] + Prolyl-Valyl-Glutamine [extracellular] => H+ [cytosol] + Prolyl-Valyl-Glutamine [cytosol]
   Genes: SLC15A1 or SLC15A2 Closed in the default model.

3082. Transport of SerArgAla, Extracellular
   H+ [extracellular] + Seryl-Arginyl-Alanine [extracellular] => H+ [cytosol] + Seryl-Arginyl-Alanine [cytosol]
   Genes: SLC15A1 or SLC15A2 Closed in the default model.

3083. Transport of SerArgTrp, Extracellular
   H+ [extracellular] + Seryl-Arginyl-Tryptophan [extracellular] => H+ [cytosol] + Seryl-Arginyl-Tryptophan [cytosol]
   Genes: SLC15A1 or SLC15A2 Closed in the default model.

3084. Transport of SerCysArg, Extracellular
   H+ [extracellular] + Seryl-Cysteinyl-Arginine [extracellular] => H+ [cytosol] + Seryl-Cysteinyl-Arginine [cytosol]
   Genes: SLC15A1 or SLC15A2 Closed in the default model.

3085. Transport of SerGlyGlu, Extracellular
   H+ [extracellular] + Seryl-Glycyl-Glutamate [extracellular] => H+ [cytosol] + Seryl-Glycyl-Glutamate [cytosol]
   Genes: SLC15A1 or SLC15A2 Closed in the default model.

3086. Transport of SerLysHis, Extracellular
   H+ [extracellular] + Seryl-Lysyl-Histidine [extracellular] => H+ [cytosol] + Seryl-Lysyl-Histidine [cytosol]
   Genes: SLC15A1 or SLC15A2 Closed in the default model.

3087. Transport of SerPheLys, Extracellular
   H+ [extracellular] + Seryl-Phenylalanyl-Lysine [extracellular] => H+ [cytosol] + Seryl-Phenylalanyl-Lysine [cytosol]
   Genes: SLC15A1 or SLC15A2 Closed in the default model.

3088. Transport of SerTrpHis, Extracellular
   H+ [extracellular] + Seryl-Tryptophanyl-Histidine [extracellular] => H+ [cytosol] + Seryl-Tryptophanyl-Histidine [cytosol]
   Genes: SLC15A1 or SLC15A2 Closed in the default model.

3089. Transport of ThrArgtyr, Extracellular
   H+ [extracellular] + Threonyl-Arginyl-Tyrosine [extracellular] => H+ [cytosol] + Threonyl-Arginyl-Tyrosine [cytosol]
   Genes: SLC15A1 or SLC15A2 Closed in the default model.

3090. Transport of ThrAsntyr, Extracellular
   H+ [extracellular] + Threonyl-Asparaginyl-Tyrosine [extracellular] => H+ [cytosol] + Threonyl-Asparaginyl-Tyrosine [cytosol]
   Genes: SLC15A1 or SLC15A2 Closed in the default model.

3091. Transport of ThrGlnGlu, Extracellular
   H+ [extracellular] + Threonyl-Glutaminyl-Glutamate [extracellular] => H+ [cytosol] + Threonyl-Glutaminyl-Glutamate [cytosol]
   Genes: SLC15A1 or SLC15A2 Closed in the default model.

3092. Transport of ThrGlntyr, Extracellular
   H+ [extracellular] + Threonyl-Glutaminyl-Tyrosine [extracellular] => H+ [cytosol] + Threonyl-Glutaminyl-Tyrosine [cytosol]
   Genes: SLC15A1 or SLC15A2 Closed in the default model.

3093. Transport of ThrHisHis, Extracellular
   H+ [extracellular] + Threonyl-Histidinyl-Histidine [extracellular] => H+ [cytosol] + Threonyl-Histidinyl-Histidine [cytosol]
   Genes: SLC15A1 or SLC15A2 Closed in the default model.

3094. Transport of ThrIleArg, Extracellular
   H+ [extracellular] + Threonyl-Isoleucyl-Arginine [extracellular] => H+ [cytosol] + Threonyl-Isoleucyl-Arginine [cytosol]
   Genes: SLC15A1 or SLC15A2 Closed in the default model.

3095. Transport of ThrMetArg, Extracellular
   H+ [extracellular] + Threonyl-Methionyl-Arginine [extracellular] => H+ [cytosol] + Threonyl-Methionyl-Arginine [cytosol]
   Genes: SLC15A1 or SLC15A2 Closed in the default model.

3096. Transport of ThrPheArg, Extracellular
   H+ [extracellular] + Threonyl-Phenylalanyl-Arginine [extracellular] => H+ [cytosol] + Threonyl-Phenylalanyl-Arginine [cytosol]
   Genes: SLC15A1 or SLC15A2 Closed in the default model.

3097. Transport of ThrSerArg, Extracellular
   H+ [extracellular] + Threonyl-Seryl-Arginine [extracellular] => H+ [cytosol] + Threonyl-Seryl-Arginine [cytosol]
   Genes: SLC15A1 or SLC15A2 Closed in the default model.

3098. Transport of ThrThrArg, Extracellular
   H+ [extracellular] + Threonyl-Threonyl-Arginine [extracellular] => H+ [cytosol] + Threonyl-Threonyl-Arginine [cytosol]
   Genes: SLC15A1 or SLC15A2 Closed in the default model.

3099. Transport of ThrtyrMet, Extracellular
   H+ [extracellular] + Threonyl-Tyrosyl-Methionine [extracellular] => H+ [cytosol] + Threonyl-Tyrosyl-Methionine [cytosol]
   Genes: SLC15A1 or SLC15A2 Closed in the default model.

3100. Transport of TrpAlaPro, Extracellular
   H+ [extracellular] + Tryptophanyl-Alanyl-Proline [extracellular] => H+ [cytosol] + Tryptophanyl-Alanyl-Proline [cytosol]
   Genes: SLC15A1 or SLC15A2 Closed in the default model.

3101. Transport of TrpArgAla, Extracellular
   H+ [extracellular] + Tryptophanyl-Arginyl-Alanine [extracellular] => H+ [cytosol] + Tryptophanyl-Arginyl-Alanine [cytosol]
   Genes: SLC15A1 or SLC15A2 Closed in the default model.

3102. Transport of TrpAspAsp, Extracellular
   H+ [extracellular] + Tryptophanyl-Aspartyl-Aspartate [extracellular] => H+ [cytosol] + Tryptophanyl-Aspartyl-Aspartate [cytosol]
   Genes: SLC15A1 or SLC15A2 Closed in the default model.

3103. Transport of TrpGlnGln, Extracellular
   H+ [extracellular] + Tryptophanyl-Glutaminyl-Glutamine [extracellular] => H+ [cytosol] + Tryptophanyl-Glutaminyl-Glutamine [cytosol]
   Genes: SLC15A1 or SLC15A2 Closed in the default model.

3104. Transport of TrpGluGly, Extracellular
   H+ [extracellular] + Tryptophanyl-Glutamyl-Glycine [extracellular] => H+ [cytosol] + Tryptophanyl-Glutamyl-Glycine [cytosol]
   Genes: SLC15A1 or SLC15A2 Closed in the default model.

3105. Transport of TrpGluLeu, Extracellular
   H+ [extracellular] + Tryptophanyl-Glutamyl-Leucine [extracellular] => H+ [cytosol] + Tryptophanyl-Glutamyl-Leucine [cytosol]
   Genes: SLC15A1 or SLC15A2 Closed in the default model.

3106. Transport of TrpGluPro, Extracellular
   H+ [extracellular] + Tryptophanyl-Glutamyl-Proline [extracellular] => H+ [cytosol] + Tryptophanyl-Glutamyl-Proline [cytosol]
   Genes: SLC15A1 or SLC15A2 Closed in the default model.

3107. Transport of TrpGlutyr, Extracellular
   H+ [extracellular] + Tryptophanyl-Glutamyl-Tyrosine [extracellular] => H+ [cytosol] + Tryptophanyl-Glutamyl-Tyrosine [cytosol]
   Genes: SLC15A1 or SLC15A2 Closed in the default model.

3108. Transport of TrpGlyLeu, Extracellular
   H+ [extracellular] + Tryptophanyl-Glycyl-Leucine [extracellular] => H+ [cytosol] + Tryptophanyl-Glycyl-Leucine [cytosol]
   Genes: SLC15A1 or SLC15A2 Closed in the default model.

3109. Transport of TrpGlyPhe, Extracellular
   H+ [extracellular] + Tryptophanyl-Glycyl-Phenylalanine [extracellular] => H+ [cytosol] + Tryptophanyl-Glycyl-Phenylalanine [cytosol]
   Genes: SLC15A1 or SLC15A2 Closed in the default model.

3110. Transport of TrpGlyVal, Extracellular
   H+ [extracellular] + Tryptophanyl-Glycyl-Valine [extracellular] => H+ [cytosol] + Tryptophanyl-Glycyl-Valine [cytosol]
   Genes: SLC15A1 or SLC15A2 Closed in the default model.

3111. Transport of TrpHisMet, Extracellular
   H+ [extracellular] + Tryptophanyl-Histidyl-Methionine [extracellular] => H+ [cytosol] + Tryptophanyl-Histidyl-Methionine [cytosol]
   Genes: SLC15A1 or SLC15A2 Closed in the default model.

3112. Transport of TrpIleLys, Extracellular
   H+ [extracellular] + Tryptophanyl-Isoleucyl-Lysine [extracellular] => H+ [cytosol] + Tryptophanyl-Isoleucyl-Lysine [cytosol]
   Genes: SLC15A1 or SLC15A2 Closed in the default model.

3113. Transport of TrpIleTrp, Extracellular
   H+ [extracellular] + Tryptophanyl-Isoleucyl-Tryptophan [extracellular] => H+ [cytosol] + Tryptophanyl-Isoleucyl-Tryptophan [cytosol]
   Genes: SLC15A1 or SLC15A2 Closed in the default model.

3114. Transport of TrpLeuVal, Extracellular
   H+ [extracellular] + Tryptophanyl-Leucyl-Valine [extracellular] => H+ [cytosol] + Tryptophanyl-Leucyl-Valine [cytosol]
   Genes: SLC15A1 or SLC15A2 Closed in the default model.

3115. Transport of TrpLys, Extracellular
   H+ [extracellular] + Tryptophanyl-Lysine [extracellular] => H+ [cytosol] + Tryptophanyl-Lysine [cytosol]
   Genes: SLC15A1 or SLC15A2 Closed in the default model.

3116. Transport of TrpMetArg, Extracellular
   H+ [extracellular] + Tryptophanyl-Methionyl-Arginine [extracellular] => H+ [cytosol] + Tryptophanyl-Methionyl-Arginine [cytosol]
   Genes: SLC15A1 or SLC15A2 Closed in the default model.

3117. Transport of TrpMetVal, Extracellular
   H+ [extracellular] + Tryptophanyl-Methionyl-Valine [extracellular] => H+ [cytosol] + Tryptophanyl-Methionyl-Valine [cytosol]
   Genes: SLC15A1 or SLC15A2 Closed in the default model.

3118. Transport of TrpPhe, Extracellular
   H+ [extracellular] + Tryptophanyl-Phenylalanine [extracellular] => H+ [cytosol] + Tryptophanyl-Phenylalanine [cytosol]
   Genes: SLC15A1 or SLC15A2 Closed in the default model.

3119. Transport of TrpProGly, Extracellular
   H+ [extracellular] + Tryptophanyl-Prolyl-Glycine [extracellular] => H+ [cytosol] + Tryptophanyl-Prolyl-Glycine [cytosol]
   Genes: SLC15A1 or SLC15A2 Closed in the default model.

3120. Transport of TrpProLeu, Extracellular
   H+ [extracellular] + Tryptophanyl-Prolyl-Leucine [extracellular] => H+ [cytosol] + Tryptophanyl-Prolyl-Leucine [cytosol]
   Genes: SLC15A1 or SLC15A2 Closed in the default model.

3121. Transport of TrpProVal, Extracellular
   H+ [extracellular] + Tryptophanyl-Prolyl-Valine [extracellular] => H+ [cytosol] + Tryptophanyl-Prolyl-Valine [cytosol]
   Genes: SLC15A1 or SLC15A2 Closed in the default model.

3122. Transport of TrpSertyr, Extracellular
   H+ [extracellular] + Tryptophanyl-Seryl-Tyrosine [extracellular] => H+ [cytosol] + Tryptophanyl-Seryl-Tyrosine [cytosol]
   Genes: SLC15A1 or SLC15A2 Closed in the default model.

3123. Transport of TrpThrGlu, Extracellular
   H+ [extracellular] + Tryptophanyl-Threonyl-Glutamate [extracellular] => H+ [cytosol] + Tryptophanyl-Threonyl-Glutamate [cytosol]
   Genes: SLC15A1 or SLC15A2 Closed in the default model.

3124. Transport of TrpThrIle, Extracellular
   H+ [extracellular] + Tryptophanyl-Threonyl-Isoleucine [extracellular] => H+ [cytosol] + Tryptophanyl-Threonyl-Isoleucine [cytosol]
   Genes: SLC15A1 or SLC15A2 Closed in the default model.

3125. Transport of TrpThrtyr, Extracellular
   H+ [extracellular] + Tryptophanyl-Threonyl-Tyrosine [extracellular] => H+ [cytosol] + Tryptophanyl-Threonyl-Tyrosine [cytosol]
   Genes: SLC15A1 or SLC15A2 Closed in the default model.

3126. Transport of TrptyrGln, Extracellular
   H+ [extracellular] + Tryptophanyl-Tyrosyl-Glutamine [extracellular] => H+ [cytosol] + Tryptophanyl-Tyrosyl-Glutamine [cytosol]
   Genes: SLC15A1 or SLC15A2 Closed in the default model.

3127. Transport of Trptyrtyr, Extracellular
   H+ [extracellular] + Tryptophanyl-Tyrosyl-Tyrosine [extracellular] => H+ [cytosol] + Tryptophanyl-Tyrosyl-Tyrosine [cytosol]
   Genes: SLC15A1 or SLC15A2 Closed in the default model.

3128. Transport of TrpValAsp, Extracellular
   H+ [extracellular] + Tryptophanyl-Valyl-Aspartate [extracellular] => H+ [cytosol] + Tryptophanyl-Valyl-Aspartate [cytosol]
   Genes: SLC15A1 or SLC15A2 Closed in the default model.

3129. Transport of TyrAla, Extracellular
   H+ [extracellular] + Tyrosyl-Alanine [extracellular] => H+ [cytosol] + Tyrosyl-Alanine [cytosol]
   Genes: SLC15A1 or SLC15A2 Closed in the default model.

3130. Transport of TyrAlaPhe, Extracellular
   H+ [extracellular] + Tyrosyl-Alaninyl-Phenylalanine [extracellular] => H+ [cytosol] + Tyrosyl-Alaninyl-Phenylalanine [cytosol]
   Genes: SLC15A1 or SLC15A2 Closed in the default model.

3131. Transport of TyrArgGlu, Extracellular
   H+ [extracellular] + Tyrosyl-Arginyl-Glutamate [extracellular] => H+ [cytosol] + Tyrosyl-Arginyl-Glutamate [cytosol]
   Genes: SLC15A1 or SLC15A2 Closed in the default model.

3132. Transport of TyrArgSer, Extracellular
   H+ [extracellular] + Tyrosyl-Arginyl-Serine [extracellular] => H+ [cytosol] + Tyrosyl-Arginyl-Serine [cytosol]
   Genes: SLC15A1 or SLC15A2 Closed in the default model.

3133. Transport of TyrAspArg, Extracellular
   H+ [extracellular] + Tyrosyl-Aspartyl-Arginine [extracellular] => H+ [cytosol] + Tyrosyl-Aspartyl-Arginine [cytosol]
   Genes: SLC15A1 or SLC15A2 Closed in the default model.

3134. Transport of TyrCysGly, Extracellular
   H+ [extracellular] + Tyrosyl-Cysteinyl-Glycine [extracellular] => H+ [cytosol] + Tyrosyl-Cysteinyl-Glycine [cytosol]
   Genes: SLC15A1 or SLC15A2 Closed in the default model.

3135. Transport of TyrCysThr, Extracellular
   H+ [extracellular] + Tyrosyl-Cysteinyl-Threonine [extracellular] => H+ [cytosol] + Tyrosyl-Cysteinyl-Threonine [cytosol]
   Genes: SLC15A1 or SLC15A2 Closed in the default model.

3136. Transport of TyrGlu, Extracellular
   H+ [extracellular] + Tyrosyl-Glutamate [extracellular] => H+ [cytosol] + Tyrosyl-Glutamate [cytosol]
   Genes: SLC15A1 or SLC15A2 Closed in the default model.

3137. Transport of TyrLeuArg, Extracellular
   H+ [extracellular] + Tyrosyl-Leucyl-Arginine [extracellular] => H+ [cytosol] + Tyrosyl-Leucyl-Arginine [cytosol]
   Genes: SLC15A1 or SLC15A2 Closed in the default model.